Amino sugar and nucleotide sugar metabolism - Lacticaseibacillus rhamnosus LOCK908
KEGG pathway lrc00520
Organism: Lacticaseibacillus rhamnosus LOCK908 (Prokaryotes > Bacteria > Bacilli > Lacticaseibacillus)
Genes are placed on KEGG's reference pathway by orthology. The organism may not use every step.
Class: Metabolism > Glycan biosynthesis and metabolism

[UDP-MurNAc biosynthesis, Fru-6P => UDP-MurNAc (module M00995, complete in this genome)]
1. D-Fructose 6-phosphate => D-Glucosamine 6-phosphate. L-Glutamine + D-Fructose 6-phosphate <=> L-Glutamate + D-Glucosamine 6-phosphate (R00768, EC 2.6.1.16). Catalysed by glutamine---fructose-6-phosphate transaminase (isomerizing): LOCK908_1058.
2. D-Glucosamine 6-phosphate <=> alpha-D-Glucosamine 1-phosphate. alpha-D-Glucosamine 1-phosphate <=> D-Glucosamine 6-phosphate (R02060, EC 5.4.2.10). Catalysed by phosphoglucosamine mutase: LOCK908_1057.
3. alpha-D-Glucosamine 1-phosphate => N-Acetyl-alpha-D-glucosamine 1-phosphate. Acetyl-CoA + alpha-D-Glucosamine 1-phosphate <=> CoA + N-Acetyl-alpha-D-glucosamine 1-phosphate (R05332, EC 2.3.1.157). Catalysed by bifunctional UDP-N-acetylglucosamine pyrophosphorylase / glucosamine-1-phosphate N-acetyltransferase: LOCK908_2644.
4. N-Acetyl-alpha-D-glucosamine 1-phosphate => UDP-N-acetyl-alpha-D-glucosamine. UTP + N-Acetyl-alpha-D-glucosamine 1-phosphate <=> Diphosphate + UDP-N-acetyl-alpha-D-glucosamine (R00416, EC 2.7.7.23). Catalysed by bifunctional UDP-N-acetylglucosamine pyrophosphorylase / glucosamine-1-phosphate N-acetyltransferase: LOCK908_2644.
5. UDP-N-acetyl-alpha-D-glucosamine => UDP-N-acetyl-3-(1-carboxyvinyl)-D-glucosamine. Phosphoenolpyruvate + UDP-N-acetyl-alpha-D-glucosamine <=> UDP-N-acetyl-3-(1-carboxyvinyl)-D-glucosamine + Orthophosphate (R00660, EC 2.5.1.7). Catalysed by UDP-N-acetylglucosamine 1-carboxyvinyltransferase: LOCK908_2624.
6. UDP-N-acetyl-3-(1-carboxyvinyl)-D-glucosamine => UDP-N-acetylmuramate. UDP-N-acetylmuramate + NAD+ <=> UDP-N-acetyl-3-(1-carboxyvinyl)-D-glucosamine + NADH + H+ (R03191, EC 1.3.1.98). Catalysed by UDP-N-acetylmuramate dehydrogenase: LOCK908_1041. Alternatively: UDP-N-acetylmuramate + NADP+ <=> UDP-N-acetyl-3-(1-carboxyvinyl)-D-glucosamine + NADPH + H+ (R03192, EC 1.3.1.98). Catalysed by UDP-N-acetylmuramate dehydrogenase: LOCK908_1041.

[UDP-Glc biosynthesis, Glc => UDP-Glc (module M00549, complete in this genome)]
1. alpha-D-Glucose => alpha-D-Glucose 6-phosphate. ATP + alpha-D-Glucose <=> ADP + alpha-D-Glucose 6-phosphate (R01786, EC 2.7.1.2). Catalysed by glucokinase: LOCK908_1741.
2. alpha-D-Glucose 6-phosphate <=> D-Glucose 1-phosphate. D-Glucose 1-phosphate <=> alpha-D-Glucose 6-phosphate (R00959, EC 5.4.2.2). Catalysed by phosphoglucomutase: LOCK908_0986.
3. D-Glucose 1-phosphate <=> UDP-glucose. UTP + D-Glucose 1-phosphate <=> Diphosphate + UDP-glucose (R00289, EC 2.7.7.9). Catalysed by UTP--glucose-1-phosphate uridylyltransferase: LOCK908_1154.

[UDP-Gal biosynthesis, Gal => UDP-Gal (module M00554, complete in this genome)]
1. alpha-D-Galactose => alpha-D-Galactose 1-phosphate. ATP + alpha-D-Galactose <=> ADP + alpha-D-Galactose 1-phosphate (R01092, EC 2.7.1.6). Catalysed by galactokinase: LOCK908_0636.
2. alpha-D-Galactose 1-phosphate <=> UDP-alpha-D-galactose. UDP-glucose + alpha-D-Galactose 1-phosphate <=> D-Glucose 1-phosphate + UDP-alpha-D-galactose (R00955, EC 2.7.7.12). Catalysed by UDPglucose--hexose-1-phosphate uridylyltransferase: LOCK908_0638.

[Further reactions]
D-Fructose 6-phosphate <=> D-Mannose 6-phosphate. D-Mannose 6-phosphate <=> D-Fructose 6-phosphate (R00772, EC 5.3.1.8). Catalysed by mannose-6-phosphate isomerase: LOCK908_0328.
UDP-glucose <=> UDP-alpha-D-galactose (R00291, EC 5.1.3.2). Catalysed by UDP-glucose 4-epimerase: LOCK908_0637, LOCK908_2071.
D-Glucosamine 6-phosphate => D-Fructose 6-phosphate. D-Glucosamine 6-phosphate + H2O <=> D-Fructose 6-phosphate + Ammonia (R00765, EC 3.5.99.6). Catalysed by glucosamine-6-phosphate deaminase: LOCK908_2966.
UDP-N-acetyl-alpha-D-glucosamine <=> UDP-N-acetyl-D-mannosamine (R00420, EC 5.1.3.14). Catalysed by UDP-N-acetylglucosamine 2-epimerase (non-hydrolysing): LOCK908_2066.
N-Acetyl-D-glucosamine 6-phosphate => D-Glucosamine 6-phosphate. N-Acetyl-D-glucosamine 6-phosphate + H2O <=> D-Glucosamine 6-phosphate + Acetate (R02059, EC 3.5.1.25). Catalysed by N-acetylglucosamine-6-phosphate deacetylase: LOCK908_0331, LOCK908_1900.
N-Acetyl-D-glucosamine => N-Acetyl-D-glucosamine 6-phosphate. Protein N(pi)-phospho-L-histidine + N-Acetyl-D-glucosamine <=> Protein histidine + N-Acetyl-D-glucosamine 6-phosphate (R05199, EC 2.7.1.193). Catalysed by sugar PTS system EIIA component: LOCK908_0448, LOCK908_2789.
N-Acetylmuramic acid 6-phosphate <=> N-Acetyl-D-glucosamine 6-phosphate. (R)-Lactate + N-Acetyl-D-glucosamine 6-phosphate <=> N-Acetylmuramic acid 6-phosphate + H2O (R08555, EC 4.2.1.126). Catalysed by N-acetylmuramic acid 6-phosphate etherase: LOCK908_2852, LOCK908_0129.
N-Acetylmuramate => N-Acetylmuramic acid 6-phosphate. N-Acetylmuramate + Protein N(pi)-phospho-L-histidine <=> N-Acetylmuramic acid 6-phosphate + Protein histidine (R08559, EC 2.7.1.192). Catalysed by sugar PTS system EIIA component: LOCK908_0448, LOCK908_2789.
alpha-D-Glucose 6-phosphate <=> beta-D-Fructose 6-phosphate (R02740, EC 5.3.1.9). Catalysed by glucose-6-phosphate isomerase: LOCK908_1188.
alpha-D-Glucose 6-phosphate <=> D-Fructose 6-phosphate (R13199, EC 5.3.1.9). Catalysed by glucose-6-phosphate isomerase: LOCK908_1188.
D-Glucose 1-phosphate <=> ADP-glucose. ATP + D-Glucose 1-phosphate <=> Diphosphate + ADP-glucose (R00948, EC 2.7.7.27). Catalysed by glucose-1-phosphate adenylyltransferase: LOCK908_2092.
D-Mannose => D-Mannose 6-phosphate. Protein N(pi)-phospho-L-histidine + D-Mannose <=> Protein histidine + D-Mannose 6-phosphate (R02630, EC 2.7.1.191). Catalysed by mannose PTS system EIIA component: LOCK908_0338; mannose PTS system EIIAB component: LOCK908_2916, LOCK908_2779, LOCK908_2854; mannose PTS system EIIC component: LOCK908_2781, LOCK908_2856, LOCK908_0335, LOCK908_2915, LOCK908_0492; mannose PTS system EIID component: LOCK908_0336, LOCK908_2780, LOCK908_2855, LOCK908_2914, LOCK908_0493.
D-Glucose => alpha-D-Glucose 6-phosphate. Protein N(pi)-phospho-L-histidine + D-Glucose <=> Protein histidine + alpha-D-Glucose 6-phosphate (R02738, EC 2.7.1.199). Catalysed by sugar PTS system EIIA component: LOCK908_0448, LOCK908_2789; maltose/glucose PTS system EIICB component: LOCK908_2785.

[Modules complete in this genome]
UDP-Glc biosynthesis, Glc => UDP-Glc (M00549)
UDP-Gal biosynthesis, Gal => UDP-Gal (M00554)
UDP-GlcNAc biosynthesis, prokaryotes, Fru-6P => UDP-GlcNAc (M00909)
UDP-MurNAc biosynthesis, Fru-6P => UDP-MurNAc (M00995)
